Pathway: Sulfur cycle - Klebsiella variicola KP5-1
KEGG pathway kpk01320
Organism: Klebsiella variicola KP5-1 (Prokaryotes > Bacteria > Enterobacteria > Klebsiella)
The steps and any description are KEGG's general ones. This genome's genes are matched to them by orthology.
Class: Pathway map

Assimilatory sulfate reduction, sulfate => H2S (module M00176, complete in this genome)
1) Sulfate => Adenylyl sulfate. ATP + Sulfate <=> Diphosphate + Adenylyl sulfate (R00529, EC 2.7.7.4). Catalysed by sulfate adenylyltransferase subunit 1: cysN (A593_05750); sulfate adenylyltransferase subunit 2: A593_05755.
2) Adenylyl sulfate => 3'-Phosphoadenylyl sulfate. ATP + Adenylyl sulfate <=> ADP + 3'-Phosphoadenylyl sulfate (R00509, EC 2.7.1.25). Catalysed by adenylylsulfate kinase: A593_05745.
3) 3'-Phosphoadenylyl sulfate => Sulfite. Thioredoxin + 3'-Phosphoadenylyl sulfate <=> Thioredoxin disulfide + Sulfite + Adenosine 3',5'-bisphosphate (R02021, EC 1.8.4.8). Catalysed by phosphoadenosine phosphosulfate reductase: A593_05770.
4) Sulfite => Hydrogen sulfide. Hydrogen sulfide + 3 NADP+ + 3 H2O <=> Sulfite + 3 NADPH + 3 H+ (R00858, EC 1.8.1.2). Catalysed by sulfite reductase (NADPH) flavoprotein alpha-component: cysJ (A593_05780); sulfite reductase (NADPH) hemoprotein beta-component: A593_05775.

Further reactions
  Hydrogen sulfide => L-Cysteine. O-Acetyl-L-serine + Hydrogen sulfide <=> L-Cysteine + Acetate (R00897, EC 2.5.1.47). Catalysed by cysteine synthase: A593_04060, A593_16435.

Modules complete in this genome
  Cysteine biosynthesis, serine => cysteine (M00021)
  Assimilatory sulfate reduction, sulfate => H2S (M00176)
